One subsystem of 2026.10 (emmamglass/ProbioticsAndWomensHealth), a genome-scale metabolic model of Thermoactinomyces vulgaris: 3 reactions and 8 genes.
The model file names no subsystems; reactions are grouped by the subsystem or pathway that their identifiers have in BiGG, VMH, KEGG or MetaCyc, so a group may be only a fragment of its pathway.
Identifiers like bcir:C2I06_15950 are KEGG genes, often of other species, which seem to stand in for this genome's matching genes.

1. rxn07486, EC 2.7.1.69
   L-Ascorbate + Protein N-pros-phosphohistidine <=> L-Ascorbate 6-phosphate + Protein histidine  (cytosol)
   Genes: bcir:C2I06_15950 or tvu:AB849_012200 or tvu:AB849_006150 or tvu:AB849_006145 or pih:UB51_09680

2. L-ascorbate 6-phosphate lactonase, EC 3.1.1.-
   H2O + L-Ascorbate 6-phosphate <=> 3-keto-L-gulonate-6-phosphate  (cytosol)
   Genes: saci:Sinac_5692 or pbd:PBOR_25150

3. D-Glucuronolactone:NAD+ oxidoreductase, EC 1.2.1.3
   Glucurone + 2 H2O + NAD <=> D-Glucarate + NADH + 3 H+  (cytosol)
   Genes: tvu:AB849_008150

Genes: bcir:C2I06_15950, tvu:AB849_012200, tvu:AB849_006150, tvu:AB849_006145, pih:UB51_09680, saci:Sinac_5692, pbd:PBOR_25150, tvu:AB849_008150

Subsystem: Ascorbate and aldarate metabolism